Nitrogen metabolism - Amedibacterium intestinale 9CBEGH2
KEGG pathway absi00910
Organism: Amedibacterium intestinale 9CBEGH2 (Prokaryotes > Bacteria > other Bacillota > Amedibacterium)
Genes are placed on KEGG's reference pathway by orthology. The organism may not use every step.
Class: Metabolism > Energy metabolism

The biological process of the nitrogen cycle is a complex interplay among different microorganisms catalyzing different reactions, where nitrogen is found in various oxidation states ranging from +5 in nitrate to -3 in ammonia. The core nitrogen cycle involves four reduction pathways and two oxidation pathways. Nitrogen fixation is the process of reducing atmospheric molecular nitrogen to ammonia, a biologically useful reduced form incorporated into amino acids and other vital compounds. The ability of fixing atmospheric nitrogen by the nitrogenase enzyme complex is present in restricted prokaryotes (diazotrophs). The other reduction pathways are assimilatory nitrate reduction and dissimilatory nitrate reduction both for conversion to ammonia, and denitrification. Denitrification is a respiration in which nitrate or nitrite is reduced as a terminal electron acceptor under low oxygen or anoxic conditions, producing gaseous nitrogen compounds (N2, NO and N2O) to the atmosphere. The two oxidation pathways are nitrification and anaerobic ammonium oxidation (anammox). Nitrification is the oxidation of ammonia (NH3) with oxygen into nitrite followed by the oxidation of nitrite into nitrate. The first step is performed by ammonia-oxidizing microorganisms (e.g., Nitrosomonas and Nitrosococcus) and the second step by nitrite-oxidizing microorganisms (e.g., Nitrobacter). Anammox is a biochemical process of oxidizing ammonium (NH4+) into dinitrogen gas (N2) using nitrite as an electron acceptor. It occurs in the anammoxosome, a membrane bound compartment inside the cytoplasm, of anammox bacteria (e.g., Planctomycetes).

Reactions:
* Ammonia => L-Glutamine. ATP + L-Glutamate + Ammonia <=> ADP + Orthophosphate + L-Glutamine (R00253, EC 6.3.1.2). Catalysed by glutamine synthetase: A9CBEGH2_11760.
* L-Glutamate <=> Ammonia. L-Glutamate + NADP+ + H2O <=> 2-Oxoglutarate + Ammonia + NADPH + H+ (R00248, EC 1.4.1.13, 1.4.1.4). Catalysed by glutamate dehydrogenase (NADP+): gdhA (A9CBEGH2_03670); glutamate synthase (NADPH) small chain: aspB_1 (A9CBEGH2_07180).
* L-Glutamine => L-Glutamate. 2 L-Glutamate + NADP+ <=> L-Glutamine + 2-Oxoglutarate + NADPH + H+ (R00114, EC 1.4.1.13). Catalysed by glutamate synthase (NADPH) small chain: aspB_1.
